Pathway: Fructose and mannose metabolism - Chlamydia trachomatis D/UW-3/CX
KEGG pathway ctr00051
Organism: Chlamydia trachomatis D/UW-3/CX (Prokaryotes > Bacteria > Chlamydiota > Chlamydia)
The steps and any description are KEGG's general ones. This genome's genes are matched to them by orthology.
Class: Metabolism > Carbohydrate metabolism

Reactions:
- D-Mannose 6-phosphate <=> D-Mannose 1-phosphate (R01818, EC 5.4.2.8). Catalysed by phosphomannomutase: mrsA_1 (CT_295).
- D-Fructose 6-phosphate => D-Fructose 1,6-bisphosphate. ATP + D-Fructose 6-phosphate <=> ADP + D-Fructose 1,6-bisphosphate (R00756, EC 2.7.1.11). Catalysed by 6-phosphofructokinase 1: pfkA_1 (CT_205).
- D-Fructose 6-phosphate <=> D-Fructose 1,6-bisphosphate. Diphosphate + D-Fructose 6-phosphate <=> Orthophosphate + D-Fructose 1,6-bisphosphate (R00764, EC 2.7.1.90). Catalysed by diphosphate-dependent phosphofructokinase: pfkA_2 (CT_207).
- D-Fructose 1,6-bisphosphate <=> D-Glyceraldehyde 3-phosphate. D-Fructose 1,6-bisphosphate <=> Glycerone phosphate + D-Glyceraldehyde 3-phosphate (R01068, EC 4.1.2.13). Catalysed by fructose-bisphosphate aldolase, class I: dhnA (CT_215).
- D-Glyceraldehyde 3-phosphate <=> Glycerone phosphate (R01015, EC 5.3.1.1). Catalysed by triosephosphate isomerase (TIM): tpiS (CT_328).
- D-Fructose 1-phosphate <=> Glycerone phosphate + D-Glyceraldehyde (R02568, EC 4.1.2.13). Catalysed by fructose-bisphosphate aldolase, class I: dhnA.
